One subsystem of AGORA2 Staphylococcus epidermidis VCU118, a genome-scale metabolic model of Staphylococcus epidermidis VCU118, version 2.01: 6 reactions and 9 genes.

- Water + O-Phospho-4-hydroxy-L-threonine -> 4-Hydroxy-L-threonine + hydrogenphosphate in the cytosol. 4-Hydroxy-L-threonine synthase (EC 4.2.3.1), encoded by SEVCU118_RS01890 or WP_002446349.1.
- 4-Phospho-D-erythronate + Nicotinamide adenine dinucleotide <-> proton + Nicotinamide adenine dinucleotide - reduced + 2-Oxo-3-hydroxy-4-phosphobutanoate in the cytosol. Erythronate 4-phosphate (4per) dehydrogenase (EC 1.1.1.290), encoded by 904336.3.1924_4.peg or 904336.3.754_4.peg.
- Glyceraldehyde 3-phosphate + L-glutamine + D-ribulose 5-phosphate(2-) -> L-glutamate + 3 Water + proton + hydrogenphosphate + Pyridoxal 5-phosphate in the cytosol. Pyridoxine biosynthesis glutamine amidotransferase (EC 2.4.2.-), encoded by SEVCU118_RS09800 or SEVCU118_RS09805.
- ATP + Pyridoxamine -> ADP + proton + Pyridoxamine 5-phosphate in the cytosol. Pyridoxamine Kinase (EC 2.7.1.35), encoded by WP_002475747.1 or SEVCU118_RS01885.
- ATP + Pyridoxal -> ADP + proton + Pyridoxal 5-phosphate in the cytosol. Pyridoxal Kinase (EC 2.7.1.35), encoded by 904336.3.896_12.peg.
- ATP + Pyridoxine -> ADP + proton + Pyridoxine 5-phosphate in the cytosol. Pyridoxine Kinase (EC 2.7.1.35), encoded by WP_002475747.1 or SEVCU118_RS01885.

Subsystem: Vitamin B6 metabolism